A KEGG organism pathway
Organism: Moraxella catarrhalis 25240 (Prokaryotes > Bacteria > other Gammaproteobacteria > Moraxella)
Projected from a reference pathway through KEGG orthologs, so not all of it need apply to this organism.

Reactions:
* L-Alanine <=> D-Alanine (R00401, EC 5.1.1.1). Catalysed by alanine racemase: alr (DR90_861).
* D-Alanine => D-Alanyl-D-alanine. ATP + 2 D-Alanine <=> ADP + Orthophosphate + D-Alanyl-D-alanine (R01150, EC 6.3.2.4). Catalysed by D-alanine-D-alanine ligase: DR90_1621.
* D-Glutamate => UDP-N-acetylmuramoyl-L-alanyl-D-glutamate. ATP + UDP-N-acetylmuramoyl-L-alanine + D-Glutamate <=> ADP + Orthophosphate + UDP-N-acetylmuramoyl-L-alanyl-D-glutamate (R02783, EC 6.3.2.9). Catalysed by UDP-N-acetylmuramoylalanine--D-glutamate ligase: murD (DR90_404).
* L-Glutamate <=> D-Glutamate (R00260, EC 5.1.1.3). Catalysed by glutamate racemase: murI (DR90_1710).
* D-Phenylalanine => Phenylpyruvate. D-Phenylalanine + H2O + Quinone <=> Phenylpyruvate + Ammonia + Hydroquinone (R01374, EC 1.4.5.1). Catalysed by D-amino-acid dehydrogenase: DR90_64.
* LL-2,6-Diaminoheptanedioate <=> meso-2,6-Diaminoheptanedioate (R02735, EC 5.1.1.7). Catalysed by diaminopimelate epimerase: dapF (DR90_446).
* meso-2,6-Diaminoheptanedioate => L-Lysine. meso-2,6-Diaminoheptanedioate <=> L-Lysine + CO2 (R00451, EC 4.1.1.20). Catalysed by diaminopimelate decarboxylase: lysA (DR90_447).

This pathway is D-Amino acid metabolism - Moraxella catarrhalis 25240.
KEGG pathway mcs00470
Class: Metabolism > Metabolism of other amino acids
